A KEGG organism pathway
Organism: Cereibacter sphaeroides ATCC 17029 (Prokaryotes > Bacteria > Alphaproteobacteria > Cereibacter)
Derived from the reference map by orthology, which does not show that the pathway is active here.

Reaction sequence 1
1. D-Glucuronate <=> D-Fructuronate (R01482, EC 5.3.1.12). Catalysed by glucuronate isomerase: Rsph17029_2139.
2. D-Fructuronate <=> D-Mannonate. D-Mannonate + NAD+ <=> D-Fructuronate + NADH + H+ (R02454, EC 1.1.1.57). Catalysed by fructuronate reductase: Rsph17029_2132, Rsph17029_3544.
3. D-Mannonate <=> 2-Dehydro-3-deoxy-D-gluconate. D-Mannonate <=> 2-Dehydro-3-deoxy-D-gluconate + H2O (R05606, EC 4.2.1.8). Catalysed by mannonate dehydratase: Rsph17029_2429.
4. 2-Dehydro-3-deoxy-D-gluconate <=> 2-Dehydro-3-deoxy-6-phospho-D-gluconate. ATP + 2-Dehydro-3-deoxy-D-gluconate <=> ADP + 2-Dehydro-3-deoxy-6-phospho-D-gluconate (R01541, EC 2.7.1.45). Catalysed by 2-dehydro-3-deoxygluconokinase: Rsph17029_2141.
5. 2-Dehydro-3-deoxy-6-phospho-D-gluconate <=> Pyruvate + D-Glyceraldehyde 3-phosphate. 2-Dehydro-3-deoxy-6-phospho-D-gluconate <=> D-Glyceraldehyde 3-phosphate + Pyruvate (R05605, EC 4.1.2.14). Catalysed by 2-dehydro-3-deoxyphosphogluconate aldolase / (4S)-4-hydroxy-2-oxoglutarate aldolase: Rsph17029_1302.

Further reactions
* UDP-glucose <=> UDP-glucuronate. UDP-glucose + H2O + 2 NAD+ <=> UDP-glucuronate + 2 NADH + 2 H+ (R00286, EC 1.1.1.22). Catalysed by UDPglucose 6-dehydrogenase: Rsph17029_2306.
* D-Xylulose <=> D-Xylulose 5-phosphate. ATP + D-Xylulose <=> ADP + D-Xylulose 5-phosphate (R01639, EC 2.7.1.17). Catalysed by xylulokinase: Rsph17029_2839.
* D-Glucose 1-phosphate => UDP-glucose. UTP + D-Glucose 1-phosphate <=> Diphosphate + UDP-glucose (R00289, EC 2.7.7.9). Catalysed by UTP--glucose-1-phosphate uridylyltransferase: Rsph17029_2820, Rsph17029_1224.
* D-Galacturonate <=> D-Tagaturonate (R01983, EC 5.3.1.12). Catalysed by glucuronate isomerase: Rsph17029_2139.
* D-Tagaturonate => D-Altronate. D-Altronate + NAD+ <=> D-Tagaturonate + NADH + H+ (R02555, EC 1.1.1.58). Catalysed by tagaturonate reductase: Rsph17029_0263.
* D-Xylonate <=> 2-Dehydro-3-deoxy-D-xylonate. D-Xylonate <=> 2-Dehydro-3-deoxy-D-xylonate + H2O (R02429, EC 4.2.1.82). Catalysed by xylonate dehydratase: Rsph17029_1810, Rsph17029_3617.
* 2,5-Dioxopentanoate => 2-Oxoglutarate. 2,5-Dioxopentanoate + NADP+ + H2O <=> 2-Oxoglutarate + NADPH + H+ (R00264, EC 1.2.1.26). Catalysed by 2,5-dioxopentanoate dehydrogenase: Rsph17029_3394.
* D-Xylose <=> D-Xylulose (R01432, EC 5.3.1.5). Catalysed by xylose isomerase: Rsph17029_2838.
* 5-Dehydro-4-deoxy-D-glucuronate <=> (4S)-4,6-Dihydroxy-2,5-dioxohexanoate (R04383, EC 5.3.1.17). Catalysed by 4-deoxy-L-threo-5-hexosulose-uronate ketol-isomerase: Rsph17029_2134.
* 4-Deoxy-L-threo-hex-4-enopyranuronate <=> 5-Dehydro-4-deoxy-D-glucuronate (R13196, EC 4.2.99.25). Catalysed by unsaturated pyranuronate lyase: Rsph17029_2135.
* 2-Dehydro-3-deoxy-D-gluconate <=> (4S)-4,6-Dihydroxy-2,5-dioxohexanoate. 2-Dehydro-3-deoxy-D-gluconate + NAD+ <=> (4S)-4,6-Dihydroxy-2,5-dioxohexanoate + NADH + H+ (R01542, EC 1.1.1.127). Catalysed by 2-dehydro-3-deoxy-D-gluconate 5-dehydrogenase: Rsph17029_2133.
* D-Ribulose 5-phosphate <=> D-Xylulose 5-phosphate (R01529, EC 5.1.3.1). Catalysed by ribulose-phosphate 3-epimerase: Rsph17029_1430.
* D-Ribulose <=> D-Ribulose 5-phosphate. ATP + D-Ribulose <=> ADP + D-Ribulose 5-phosphate (R01526, EC 2.7.1.47). Catalysed by D-ribulokinase: Rsph17029_3440.
* D-Ribulose 1-phosphate <=> Glycerone phosphate + Glycolaldehyde (R12696, EC 4.1.2.17). Catalysed by L-fuculose-phosphate aldolase: Rsph17029_2128, Rsph17029_1025.
* Ribitol <=> D-Ribulose. Ribitol + NAD+ <=> D-Ribulose + NADH + H+ (R01895, EC 1.1.1.56). Catalysed by ribitol 2-dehydrogenase: Rsph17029_3439.

This pathway is Pentose and glucuronate interconversions - Cereibacter sphaeroides ATCC 17029.
KEGG pathway rsh00040
Class: Metabolism > Carbohydrate metabolism

Modules complete in this genome
* Glucuronate degradation, glucuronate => pyruvate + glyceraldehyde-3P (M00061)
